SRR9222239.asm1 (Gibbons-Lab/2021_microbiome_course_data): Nucleotides and nucleic acids
Organism: an organism or community that the file does not name
13 reactions and 6 genes.
The model file names no subsystems; reactions are grouped by the subsystem or pathway that their identifiers have in BiGG, VMH, KEGG or MetaCyc, so a group may be only a fragment of its pathway.

reaction | equation | compartment | EC | gene rule | PMID
3NUCLE1: 3  nucleotidase  3  AMP | 3 AMP + H2O <-> Adenosine + Phosphate | cytosol | 3.1.3.6 | k141_133_10 | -
3NUCLE2: 3  nucleotidase  3  UMP | 3 UMP + H2O <-> Phosphate + Uridine | cytosol | 3.1.3.6 | k141_133_10 | -
3NUCLE3: 3  nucleotidase  3  cMP | 3 CMP + H2O <-> Cytidine + Phosphate | cytosol | 3.1.3.6 | k141_133_10 | -
3NUCLE4: 3  nucleotidase  guanosine 3  phosphate | Guanosine 3 phosphate + H2O <-> Guanosine + Phosphate | cytosol | 3.1.3.6 | k141_133_10 | -
ADADir: Deoxycytidine kinase | ATP + Deoxycytidine -> ADP + DCMP + H+ | cytosol | 2.7.1.145, 2.7.1.213, 2.7.1.74 | k141_144_51 | -
NADK1: NAD kinase  GTP | GTP + NAD+ -> GDP + H+ + NADP+ | cytosol | 2.7.1.23 | k141_15_51 | -
NADK2: NAD kinase  dATP | DATP + NAD+ -> DADP + H+ + NADP+ | cytosol | 2.7.1.23 | k141_15_51 | -
NADK3: NAD kinase  dGTP | DGTP + NAD+ -> DGDP + H+ + NADP+ | cytosol | 2.7.1.23 | k141_15_51 | -
NADK4: NAD kinase  dCTP | DCTP + NAD+ -> DCDP + H+ + NADP+ | cytosol | 2.7.1.23 | k141_15_51 | -
NADK5: NAD kinase  dTTP | DTTP + NAD+ -> DTDP + H+ + NADP+ | cytosol | 2.7.1.23 | k141_15_51 | -
PRFGS_1: Phosphoribosylformylglycinamidine synthase | ATP + N2-Formyl-N1-(5-phospho-D-ribosyl)glycinamide + L-Glutamine + H2O -> ADP + 2-(Formamido)-N1-(5-phospho-D-ribosyl)acetamidine + L-Glutamate + 2 H+ + Phosphate | cytosol | 6.3.5.3 | k141_142_26 or (k141_142_26 and k141_144_84) | -
PRAIS_1: Phosphoribosylaminoimidazole synthetase | ATP + 2-(Formamido)-N1-(5-phospho-D-ribosyl)acetamidine -> ADP + 5-amino-1-(5-phospho-D-ribosyl)imidazole + H+ + Phosphate | cytosol | 6.3.3.1 | k141_142_24 | -
URIC: Uricase | 2 H2O + O2 + Urate -> Allantoin + CO2 + Hydrogen peroxide | cytosol | 1.7.3.3 | - | -